Tyrosine, Tryptophan, and Phenylalanine Metabolism in an organism or community that the file does not name
Subsystem of SRR9274702.asm1 (Gibbons-Lab/2021_microbiome_course_data), a genome-scale metabolic model of an organism or community that the file does not name. It holds 23 reactions and 25 genes.
The model file names no subsystems; reactions are grouped by the subsystem or pathway that their identifiers have in BiGG, VMH, KEGG or MetaCyc, so a group may be only a fragment of its pathway.

1. Amidase, EC 3.5.1.11, 3.5.1.4
   H2O + 2 Phenylacetamide → Ammonium + Phenylacetic acid  (cytosol)
   Genes: k141_16_35

2. 3-deoxy-D-arabino-heptulosonate 7-phosphate synthetase, EC 2.5.1.54
   D-Erythrose 4-phosphate + H2O + Phosphoenolpyruvate → 2-Dehydro-3-deoxy-D-arabino-heptonate 7-phosphate + Phosphate  (cytosol)
   Genes: k141_70_35 or k141_70_36

3. 3-dehydroquinate synthase, EC 4.2.3.4
   2-Dehydro-3-deoxy-D-arabino-heptonate 7-phosphate → 3-Dehydroquinate + Phosphate  (cytosol)
   Genes: k141_41_62

4. 3-dehydroquinate dehydratase, irreversible, EC 4.2.1.10
   3-Dehydroquinate → 3-Dehydroshikimate + H2O  (cytosol)
   Genes: k141_41_62 or k141_41_63 or k141_9_6

5. Shikimate dehydrogenase, EC 1.1.1.25, 1.1.1.282
   3-Dehydroshikimate + H+ + NADPH ⇌ NADP+ + Shikimate  (cytosol)
   Genes: k141_11_58 or k141_41_62

6. Shikimate kinase, EC 2.7.1.71
   ATP + Shikimate → ADP + H+ + Shikimate 5-phosphate  (cytosol)
   Genes: k141_41_62

7. 3-phosphoshikimate 1-carboxyvinyltransferase, EC 2.5.1.19
   Phosphoenolpyruvate + Shikimate 5-phosphate ⇌ 5-O-(1-Carboxyvinyl)-3-phosphoshikimate + Phosphate  (cytosol)
   Genes: k141_41_62 or k141_53_183

8. Chorismate synthase, EC 4.2.3.5
   5-O-(1-Carboxyvinyl)-3-phosphoshikimate → Chorismate + Phosphate  (cytosol)
   Genes: k141_41_61

9. Anthranilate synthase, EC 4.1.3.27
   Chorismate + L-Glutamine → Anthranilate + L-Glutamate + H+ + Pyruvate  (cytosol)
   Genes: k141_22_8 or k141_8_20 or (k141_22_8 and k141_65_80) or (k141_22_8 and k141_8_20)

10. Anthranilate phosphoribosyltransferase, EC 2.4.2.18
   Anthranilate + 5-Phospho-alpha-D-ribose 1-diphosphate → Diphosphate + N-(5-Phospho-D-ribosyl)anthranilate  (cytosol)
   Genes: k141_22_8 or k141_65_80 or k141_8_20

11. Phosphoribosylanthranilate isomerase (irreversible), EC 5.3.1.24
   N-(5-Phospho-D-ribosyl)anthranilate → 1-(2-Carboxyphenylamino)-1-deoxy-D-ribulose 5-phosphate  (cytosol)
   Genes: k141_21_37

12. Indole-3-glycerol-phosphate synthase, EC 4.1.1.48
   1-(2-Carboxyphenylamino)-1-deoxy-D-ribulose 5-phosphate + H+ → C'-(3-Indolyl)-glycerol 3-phosphate + CO2 + H2O  (cytosol)
   Genes: k141_31_15 or k141_8_20

13. Tryptophan synthase (indoleglycerol phosphate), EC 4.2.1.20
   C'-(3-Indolyl)-glycerol 3-phosphate + L-Serine → Glyceraldehyde 3-phosphate + H2O + L-Tryptophan  (cytosol)
   Genes: k141_31_14 or k141_31_15 or (k141_31_14 and k141_31_15)

14. Tryptophan synthase (indoleglycerol phosphate), EC 4.1.2.8, 4.2.1.20
   C'-(3-Indolyl)-glycerol 3-phosphate → Glyceraldehyde 3-phosphate + Indole  (cytosol)
   Genes: k141_31_14 or k141_31_15 or (k141_31_14 and k141_31_15)

15. Tryptophan synthase (indole), EC 4.2.1.122, 4.2.1.20
   Indole + L-Serine → H2O + L-Tryptophan  (cytosol)
   Genes: k141_31_15 or (k141_31_14 and k141_31_15)

16. Phenylalanine transaminase, EC 2.6.1.1, 2.6.1.5, 2.6.1.57, 2.6.1.9
   2-Oxoglutarate + L-Phenylalanine ⇌ L-Glutamate + Phenylpyruvate  (cytosol)
   Genes: k141_11_50 or k141_16_14 or k141_19_20 or k141_53_12 or k141_69_34 or k141_9_40

17. Tyrosine transaminase, EC 2.6.1.1, 2.6.1.5, 2.6.1.57, 2.6.1.9
   2-Oxoglutarate + L-Tyrosine ⇌ 3-(4-Hydroxyphenyl)pyruvate + L-Glutamate  (cytosol)
   Genes: k141_11_50 or k141_16_14 or k141_19_20 or k141_69_34 or k141_9_40

18. Tyrosine transaminase  irreversible, EC 2.6.1.1, 2.6.1.5, 2.6.1.57, 2.6.1.9
   3-(4-Hydroxyphenyl)pyruvate + L-Glutamate → 2-Oxoglutarate + L-Tyrosine  (cytosol)
   Genes: k141_53_12 or k141_9_40

19. Chorismate mutase, EC 5.4.99.5
   Chorismate → Prephenate  (cytosol)
   Genes: k141_28_55

20. Prephenate dehydrogenase, EC 1.3.1.12
   NAD+ + Prephenate → 3-(4-Hydroxyphenyl)pyruvate + CO2 + NADH  (cytosol)
   Genes: k141_28_55 or k141_65_119

21. Prephenate dehydratase, EC 4.2.1.51, 4.2.1.91
   H+ + Prephenate → CO2 + H2O + Phenylpyruvate  (cytosol)
   Genes: k141_65_120

22. Indole 3 pyruvate decarboxylase, EC 4.1.1.43, 4.1.1.74
   H+ + Indolepyruvate ⇌ CO2 + Indole 3 acetaldehyde  (cytosol)

23. Aldehyde dehydrogenase  indole 3 acetaldehyde  NADP, EC 1.2.1.5
   H2O + Indole 3 acetaldehyde + NADP+ → 2 H+ + Indole 3 acetate + NADPH  (cytosol)
   Genes: k141_53_31

Genes: k141_53_31, k141_16_35, k141_22_8, k141_65_80, k141_8_20, k141_28_55, k141_41_61, k141_70_35, k141_70_36, k141_41_62, k141_41_63, k141_9_6, k141_31_15, k141_11_50, k141_16_14, k141_19_20, k141_53_12, k141_69_34, k141_9_40, k141_65_119, k141_65_120, k141_21_37, k141_53_183, k141_11_58, k141_31_14